Thiamine metabolism in Shewanella baltica
Subsystem of Shewanella_baltica_S5_bc05__testmultiplegenomes_RAST_fbamodel_SEED_model (TheMEMOLab/SalmonMicrobialGenomeAtlas_SMGA), a genome-scale metabolic model of Shewanella baltica. It holds 7 reactions and 4 genes.
The model file names no subsystems; reactions are grouped by the subsystem or pathway that their identifiers have in BiGG, VMH, KEGG or MetaCyc, so a group may be only a fragment of its pathway.

1. ATP:4-amino-5-hydroxymethyl-2-methylpyrimidine 5-phosphotransferase, EC 2.7.1.49
   ATP + Toxopyrimidine → ADP + H+ + 4-Amino-5-phosphomethyl-2-methylpyrimidine  (cytosol_0)
   Genes: Shewanella_baltica_S5_bc05__testmultiplegenomes.RAST.CDS.2405

2. ATP:4-amino-2-methyl-5-phosphomethylpyrimidine phosphotransferase, EC 2.7.4.7
   ATP + H+ + 4-Amino-5-phosphomethyl-2-methylpyrimidine → ADP + 4-Amino-2-methyl-5-diphosphomethylpyrimidine  (cytosol_0)
   Genes: Shewanella_baltica_S5_bc05__testmultiplegenomes.RAST.CDS.2405

3. 2 methyl 4 amino 5 hydroxymethylpyrimidine diphosphate 4 methyl 5 2 phosphoethyl thiazole 2 methyl 4 aminopyridine 5 methenyltransferase, EC 2.5.1.3
   4-Methyl-5--2-phosphoethyl-thiazole + 4-Amino-2-methyl-5-diphosphomethylpyrimidine → PPi + Thiamine phosphate  (cytosol_0)
   Genes: Shewanella_baltica_S5_bc05__testmultiplegenomes.RAST.CDS.2405

4. ATP:thiamin-phosphate phosphotransferase, EC 2.7.4.16
   ATP + H+ + Thiamine phosphate → ADP + TPP  (cytosol_0)
   Genes: Shewanella_baltica_S5_bc05__testmultiplegenomes.RAST.CDS.1160

5. thiamine phosphate diphosphorylase, EC 2.5.1.3
   2 H+ + 4-Amino-2-methyl-5-diphosphomethylpyrimidine + 2-(2-Carboxy-4-methylthiazol-5-yl)ethyl phosphate → CO2 + PPi + Thiamine phosphate  (cytosol_0)
   Genes: Shewanella_baltica_S5_bc05__testmultiplegenomes.RAST.CDS.2405

6. thiC gene name, EC 4.1.99.17
   S-Adenosyl-L-methionine + AIR ⇌ Formate + L-Methionine + H+ + CO + 4-Amino-5-phosphomethyl-2-methylpyrimidine + 5'-Deoxyadenosine  (cytosol_0)
   Genes: Shewanella_baltica_S5_bc05__testmultiplegenomes.RAST.CDS.2406

7. 1-Deoxy-D-xylulose-5-phosphate pyruvate-lyase (carboxylating), EC 2.2.1.7
   Pyruvate + H+ + Glyceraldehyde3-phosphate → CO2 + 1-deoxy-D-xylulose5-phosphate  (cytosol_0)
   Genes: Shewanella_baltica_S5_bc05__testmultiplegenomes.RAST.CDS.1342

Genes: Shewanella_baltica_S5_bc05__testmultiplegenomes.RAST.CDS.2405, Shewanella_baltica_S5_bc05__testmultiplegenomes.RAST.CDS.1342, Shewanella_baltica_S5_bc05__testmultiplegenomes.RAST.CDS.1160, Shewanella_baltica_S5_bc05__testmultiplegenomes.RAST.CDS.2406